Fatty acid elongation in Schleiferilactobacillus harbinensis DSM 16991
Subsystem of Lactobacillus harbinensis DSM 16991 (Tjmoutinho/Lactobacillus), a genome-scale metabolic model of Schleiferilactobacillus harbinensis DSM 16991. It holds 13 reactions and 3 genes.
The model file names no subsystems; reactions are grouped by the subsystem or pathway that their identifiers have in BiGG, VMH, KEGG or MetaCyc, so a group may be only a fragment of its pathway.

1. (S)-3-Hydroxyhexadecanoyl-CoA:NAD+ oxidoreductase, EC 1.1.1.211, 1.1.1.35
   NAD + (S)-3-Hydroxyhexadecanoyl-CoA <-> NADH + H+ + 3-Oxopalmitoyl-CoA  (cytosol)
   Genes: (1122147_._3_._peg_._1519 or 1122147_._3_._peg_._1520) or (1122147_._3_._peg_._1519 or 1122147_._3_._peg_._1520)

2. myristoyl-CoA:acetylCoA C-myristoyltransferase, EC 2.3.1.155, 2.3.1.16
   Acetyl-CoA + Myristoyl-CoA <-> CoA + 3-Oxopalmitoyl-CoA  (cytosol)
   Genes: 1122147_._3_._peg_._423

3. Hexanoyl-CoA:acetyl-CoA C-acyltransferase, EC 2.3.1.16
   Acetyl-CoA + Hexanoyl-CoA <-> CoA + 3-Oxooctanoyl-CoA  (cytosol)
   Genes: 1122147_._3_._peg_._423

4. (S)-Hydroxyoctanoyl-CoA:NAD+ oxidoreductase, EC 1.1.1.211, 1.1.1.35
   NAD + (S)-Hydroxyoctanoyl-CoA <-> NADH + H+ + 3-Oxooctanoyl-CoA  (cytosol)
   Genes: (1122147_._3_._peg_._1519 or 1122147_._3_._peg_._1520) or (1122147_._3_._peg_._1519 or 1122147_._3_._peg_._1520)

5. (S)-3-Hydroxytetradecanoyl-CoA:NAD+ oxidoreductase, EC 1.1.1.211, 1.1.1.35
   NAD + (S)-3-Hydroxytetradecanoyl-CoA <-> NADH + H+ + 3-Oxotetradecanoyl-CoA  (cytosol)
   Genes: (1122147_._3_._peg_._1519 or 1122147_._3_._peg_._1520) or (1122147_._3_._peg_._1519 or 1122147_._3_._peg_._1520)

6. Lauroyl-CoA:acetyl-CoA C-acyltransferase, EC 2.3.1.16
   Acetyl-CoA + Lauroyl-CoA <-> CoA + 3-Oxotetradecanoyl-CoA  (cytosol)
   Genes: 1122147_._3_._peg_._423

7. (S)-Hydroxydecanoyl-CoA:NAD+ oxidoreductase, EC 1.1.1.211, 1.1.1.35
   NAD + (S)-Hydroxydecanoyl-CoA <-> NADH + H+ + 3-Oxodecanoyl-CoA  (cytosol)
   Genes: (1122147_._3_._peg_._1519 or 1122147_._3_._peg_._1520) or (1122147_._3_._peg_._1519 or 1122147_._3_._peg_._1520)

8. Octanoyl-CoA:acetyl-CoA C-acyltransferase, EC 2.3.1.16
   Acetyl-CoA + Octanoyl-CoA <-> CoA + 3-Oxodecanoyl-CoA  (cytosol)
   Genes: 1122147_._3_._peg_._423

9. Decanoyl-CoA:acetyl-CoA C-acyltransferase, EC 2.3.1.16
   Acetyl-CoA + Decanoyl-CoA <-> CoA + 3-Oxododecanoyl-CoA  (cytosol)
   Genes: 1122147_._3_._peg_._423

10. (S)-3-Hydroxydodecanoyl-CoA:NAD+ oxidoreductase, EC 1.1.1.211, 1.1.1.35
   NAD + (S)-3-Hydroxydodecanoyl-CoA <-> NADH + H+ + 3-Oxododecanoyl-CoA  (cytosol)
   Genes: (1122147_._3_._peg_._1519 or 1122147_._3_._peg_._1520) or (1122147_._3_._peg_._1519 or 1122147_._3_._peg_._1520)

11. (3S)-3-Hydroxyacyl-CoA:NAD+ oxidoreductase, EC 1.1.1.-, 1.1.1.211, 1.1.1.35
   NAD + (S)-3-Hydroxyacyl-CoA <-> NADH + H+ + 3-Oxoacyl-CoA  (cytosol)
   Genes: 1122147_._3_._peg_._1519 or 1122147_._3_._peg_._1520

12. (S)-Hydroxyhexanoyl-CoA:NAD+ oxidoreductase, EC 1.1.1.211, 1.1.1.35
   NAD + (S)-Hydroxyhexanoyl-CoA <-> NADH + H+ + 3-Oxohexanoyl-CoA  (cytosol)
   Genes: (1122147_._3_._peg_._1519 or 1122147_._3_._peg_._1520) or (1122147_._3_._peg_._1519 or 1122147_._3_._peg_._1520)

13. butanoyl-CoA:acetyl-CoA C-butanoyltransferase, EC 2.3.1.16, 2.3.1.9
   Acetyl-CoA + Butyryl-CoA <-> CoA + 3-Oxohexanoyl-CoA  (cytosol)
   Genes: 1122147_._3_._peg_._423 or 1122147_._3_._peg_._423

Genes: 1122147_._3_._peg_._1519, 1122147_._3_._peg_._1520, 1122147_._3_._peg_._423